Biosynthesis of nucleotide sugars - Pseudoalteromonas agarivorans
KEGG pathway paga01250
Organism: Pseudoalteromonas agarivorans (Prokaryotes > Bacteria > other Gammaproteobacteria > Pseudoalteromonas)
Projected from a reference pathway through KEGG orthologs, so not all of it need apply to this organism.
Class: Pathway map

## UDP-MurNAc biosynthesis, Fru-6P => UDP-MurNAc (module M00995, complete in this genome)
(1) D-Fructose 6-phosphate => D-Glucosamine 6-phosphate. L-Glutamine + D-Fructose 6-phosphate <=> L-Glutamate + D-Glucosamine 6-phosphate (R00768, EC 2.6.1.16). Catalysed by glutamine---fructose-6-phosphate transaminase (isomerizing): glmS (PAGA_a3893).
(2) D-Glucosamine 6-phosphate => alpha-D-Glucosamine 1-phosphate. alpha-D-Glucosamine 1-phosphate <=> D-Glucosamine 6-phosphate (R02060, EC 5.4.2.10). Catalysed by phosphoglucosamine mutase: glmM (PAGA_a0525), glmM (PAGA_a2716).
(3) alpha-D-Glucosamine 1-phosphate => N-Acetyl-alpha-D-glucosamine 1-phosphate. Acetyl-CoA + alpha-D-Glucosamine 1-phosphate <=> CoA + N-Acetyl-alpha-D-glucosamine 1-phosphate (R05332, EC 2.3.1.157). Catalysed by bifunctional UDP-N-acetylglucosamine pyrophosphorylase / glucosamine-1-phosphate N-acetyltransferase: glmU (PAGA_a3901).
(4) N-Acetyl-alpha-D-glucosamine 1-phosphate => UDP-N-acetyl-alpha-D-glucosamine. UTP + N-Acetyl-alpha-D-glucosamine 1-phosphate <=> Diphosphate + UDP-N-acetyl-alpha-D-glucosamine (R00416, EC 2.7.7.23). Catalysed by bifunctional UDP-N-acetylglucosamine pyrophosphorylase / glucosamine-1-phosphate N-acetyltransferase: glmU.
(5) UDP-N-acetyl-alpha-D-glucosamine => UDP-N-acetyl-3-(1-carboxyvinyl)-D-glucosamine. Phosphoenolpyruvate + UDP-N-acetyl-alpha-D-glucosamine <=> UDP-N-acetyl-3-(1-carboxyvinyl)-D-glucosamine + Orthophosphate (R00660, EC 2.5.1.7). Catalysed by UDP-N-acetylglucosamine 1-carboxyvinyltransferase: murA (PAGA_a3344).
(6) UDP-N-acetyl-3-(1-carboxyvinyl)-D-glucosamine => UDP-N-acetylmuramate. UDP-N-acetylmuramate + NAD+ <=> UDP-N-acetyl-3-(1-carboxyvinyl)-D-glucosamine + NADH + H+ (R03191, EC 1.3.1.98). Catalysed by UDP-N-acetylmuramate dehydrogenase: murB (PAGA_a3790). Alternatively: UDP-N-acetylmuramate + NADP+ <=> UDP-N-acetyl-3-(1-carboxyvinyl)-D-glucosamine + NADPH + H+ (R03192, EC 1.3.1.98). Catalysed by UDP-N-acetylmuramate dehydrogenase: murB.

## CMP-KDO biosynthesis, ribulose-5P => CMP-KDO (module M00063, complete in this genome)
(1) D-Ribulose 5-phosphate => D-Arabinose 5-phosphate. D-Arabinose 5-phosphate <=> D-Ribulose 5-phosphate (R01530, EC 5.3.1.13). Catalysed by arabinose-5-phosphate isomerase: PAGA_a3352.
(2) D-Arabinose 5-phosphate => 3-Deoxy-D-manno-octulosonate 8-phosphate. 3-Deoxy-D-manno-octulosonate 8-phosphate + Orthophosphate <=> Phosphoenolpyruvate + D-Arabinose 5-phosphate + H2O (R03254, EC 2.5.1.55). Catalysed by 2-dehydro-3-deoxyphosphooctonate aldolase (KDO 8-P synthase): kdsA (PAGA_a1346).
(3) 3-Deoxy-D-manno-octulosonate 8-phosphate => 3-Deoxy-D-manno-octulosonate. 3-Deoxy-D-manno-octulosonate 8-phosphate + H2O <=> 3-Deoxy-D-manno-octulosonate + Orthophosphate (R03350, EC 3.1.3.45). Catalysed by 3-deoxy-D-manno-octulosonate 8-phosphate phosphatase (KDO 8-P phosphatase): kdsC (PAGA_a3353).
(4) 3-Deoxy-D-manno-octulosonate => CMP-3-deoxy-D-manno-octulosonate. CTP + 3-Deoxy-D-manno-octulosonate <=> Diphosphate + CMP-3-deoxy-D-manno-octulosonate (R03351, EC 2.7.7.38). Catalysed by 3-deoxy-manno-octulosonate cytidylyltransferase (CMP-KDO synthetase): kdsB (PAGA_a1841).

## dTDP-L-Rha biosynthesis, Glc-1P => dTDP-L-Rha (module M00793, complete in this genome)
(1) D-Glucose 1-phosphate => dTDP-glucose. dTTP + D-Glucose 1-phosphate <=> Diphosphate + dTDP-glucose (R02328, EC 2.7.7.24). Catalysed by glucose-1-phosphate thymidylyltransferase: rfbA (PAGA_a0516).
(2) dTDP-glucose => dTDP-4-oxo-6-deoxy-D-glucose. dTDP-glucose <=> dTDP-4-oxo-6-deoxy-D-glucose + H2O (R06513, EC 4.2.1.46). Catalysed by dTDP-glucose 4,6-dehydratase: rfbB (PAGA_a0518).
(3) dTDP-4-oxo-6-deoxy-D-glucose <=> dTDP-4-dehydro-beta-L-rhamnose (R06514, EC 5.1.3.13). Catalysed by dTDP-4-dehydrorhamnose 3,5-epimerase: rfbC (PAGA_a0517).
(4) dTDP-4-dehydro-beta-L-rhamnose => dTDP-L-rhamnose. dTDP-L-rhamnose + NADP+ <=> dTDP-4-dehydro-beta-L-rhamnose + NADPH + H+ (R02777, EC 1.1.1.133). Catalysed by dTDP-4-dehydrorhamnose reductase: rfbD (PAGA_a0519).

## UDP-GalNAcA biosynthesis, UDP-GlcNAc => UDP-GalNAcA (module M01036, complete in this genome)
(1) UDP-N-acetyl-alpha-D-glucosamine => UDP-N-acetyl-2-amino-2-deoxy-D-glucuronate. UDP-N-acetyl-alpha-D-glucosamine + 2 NAD+ + H2O <=> UDP-N-acetyl-2-amino-2-deoxy-D-glucuronate + 2 NADH + 2 H+ (R00421, EC 1.1.1.136). Catalysed by UDP-N-acetyl-D-glucosamine/UDP-N-acetyl-D-galactosamine dehydrogenase: wbpO (PAGA_a0505).
(2) UDP-N-acetyl-2-amino-2-deoxy-D-glucuronate <=> UDP-N-acetyl-D-galactosaminuronic acid (R08706, EC 5.1.3.45). Catalysed by UDP-N-acetylglucosamine/UDP-N-acetyl-alpha-D-glucosaminouronate 4-epimerase: wbpP (PAGA_a0506).
(3) From the substrate of step 1: UDP-N-acetyl-alpha-D-glucosamine <=> UDP-N-acetyl-D-galactosamine (R00418, EC 5.1.3.7). Catalysed by UDP-N-acetylglucosamine/UDP-N-acetyl-alpha-D-glucosaminouronate 4-epimerase: wbpP.
(4) UDP-N-acetyl-D-galactosamine => UDP-N-acetyl-D-galactosaminuronic acid. UDP-N-acetyl-D-galactosamine + 2 NAD+ + H2O <=> UDP-N-acetyl-D-galactosaminuronic acid + 2 NADH + 2 H+ (R06894, EC 1.1.1.-). Catalysed by UDP-N-acetyl-D-glucosamine/UDP-N-acetyl-D-galactosamine dehydrogenase: wbpO.

## UDP-MurNAc biosynthesis, anhMurNAc => UDP-MurNAc (module M00996, complete in this genome)
(1) 1,6-Anhydro-N-acetyl-beta-muramate => N-Acetylmuramic acid 6-phosphate. ATP + 1,6-Anhydro-N-acetyl-beta-muramate + H2O <=> ADP + N-Acetylmuramic acid 6-phosphate (R12755, EC 2.7.1.170). Catalysed by anhydro-N-acetylmuramic acid kinase: anmK (PAGA_b0204).
(2) N-Acetylmuramic acid 6-phosphate => N-Acetylmuramate. N-Acetylmuramic acid 6-phosphate + H2O <=> N-Acetylmuramate + Orthophosphate (R11785, EC 3.1.3.105). Catalysed by N-acetyl-D-muramate 6-phosphate phosphatase: gph (PAGA_a2109).
(3) N-Acetylmuramate => N-Acetylmuramic acid alpha-1-phosphate. N-Acetylmuramate + ATP <=> N-Acetylmuramic acid alpha-1-phosphate + ADP (R11024, EC 2.7.1.221). Catalysed by N-acetylmuramate 1-kinase: PAGA_a0606.
(4) N-Acetylmuramic acid alpha-1-phosphate => UDP-N-acetylmuramate. N-Acetylmuramic acid alpha-1-phosphate + UTP <=> UDP-N-acetylmuramate + Diphosphate (R11025, EC 2.7.7.99). Catalysed by N-acetyl-alpha-D-muramate 1-phosphate uridylyltransferase: PAGA_a0607.

## UDP-Glc biosynthesis, Glc => UDP-Glc (module M00549, complete in this genome)
(1) alpha-D-Glucose => alpha-D-Glucose 6-phosphate. ATP + alpha-D-Glucose <=> ADP + alpha-D-Glucose 6-phosphate (R01786, EC 2.7.1.2). Catalysed by glucokinase: glk (PAGA_a2193).
(2) alpha-D-Glucose 6-phosphate => D-Glucose 1-phosphate. D-Glucose 1-phosphate <=> alpha-D-Glucose 6-phosphate (R00959, EC 5.4.2.2). Catalysed by phosphoglucomutase: pgm (PAGA_a1864).
(3) D-Glucose 1-phosphate => UDP-glucose. UTP + D-Glucose 1-phosphate <=> Diphosphate + UDP-glucose (R00289, EC 2.7.7.9). Catalysed by UTP--glucose-1-phosphate uridylyltransferase: galU (PAGA_a0530), galU (PAGA_a1009).

## UDP-Gal biosynthesis, Gal => UDP-Gal (module M00554, complete in this genome)
(1) alpha-D-Galactose => alpha-D-Galactose 1-phosphate. ATP + alpha-D-Galactose <=> ADP + alpha-D-Galactose 1-phosphate (R01092, EC 2.7.1.6). Catalysed by galactokinase: galK (PAGA_a0262), galK (PAGA_a1726).
(2) alpha-D-Galactose 1-phosphate => UDP-alpha-D-galactose. UDP-glucose + alpha-D-Galactose 1-phosphate <=> D-Glucose 1-phosphate + UDP-alpha-D-galactose (R00955, EC 2.7.7.12). Catalysed by UDPglucose--hexose-1-phosphate uridylyltransferase: galT (PAGA_a0263), galT (PAGA_a1725).

## ADP-LDmanHep biosynthesis, sedoheptulose-7P => ADP-LDmanHep (module M00064, partly present)
(1) Sedoheptulose 7-phosphate <=> D-glycero-beta-D-manno-Heptose 7-phosphate (R05645, EC 5.3.1.28). Catalysed by D-sedoheptulose 7-phosphate isomerase: gmhA (PAGA_a2967).
(2) D-glycero-beta-D-manno-Heptose 7-phosphate => D-glycero-beta-D-manno-Heptose 1,7-bisphosphate. ATP + D-glycero-beta-D-manno-Heptose 7-phosphate <=> ADP + D-glycero-beta-D-manno-Heptose 1,7-bisphosphate (R05646, EC 2.7.1.167). Catalysed by D-beta-D-heptose 7-phosphate kinase / D-beta-D-heptose 1-phosphate adenosyltransferase: gmhC (PAGA_a2966).
(3) D-glycero-beta-D-manno-Heptose 1,7-bisphosphate => D-glycero-beta-D-manno-Heptose 1-phosphate. D-glycero-beta-D-manno-Heptose 1,7-bisphosphate + H2O <=> D-glycero-beta-D-manno-Heptose 1-phosphate + Orthophosphate (R05647, EC 3.1.3.82). Catalysed by D-glycero-D-manno-heptose 1,7-bisphosphate phosphatase: gmhB (PAGA_a2960).
(4) D-glycero-beta-D-manno-Heptose 1-phosphate => ADP-D-glycero-beta-D-manno-heptose. ATP + D-glycero-beta-D-manno-Heptose 1-phosphate <=> Diphosphate + ADP-D-glycero-beta-D-manno-heptose (R05644, EC 2.7.7.70). Catalysed by D-beta-D-heptose 7-phosphate kinase / D-beta-D-heptose 1-phosphate adenosyltransferase: gmhC.
(5) ADP-D-glycero-beta-D-manno-heptose => ADP-L-glycero-beta-D-manno-heptose. Reaction R05176. No gene is listed for this step.

## CMP-Pse5Ac7Ac biosynthesis, UDP-GlcNAc => CMP-Pse5Ac7Ac (module M01007, partly present)
(1) UDP-N-acetyl-alpha-D-glucosamine => UDP-2-acetamido-2,6-dideoxy-beta-L-arabino-hexos-4-ulose. UDP-N-acetyl-alpha-D-glucosamine <=> UDP-2-acetamido-2,6-dideoxy-beta-L-arabino-hexos-4-ulose + H2O (R09697, EC 4.2.1.115). Catalysed by UDP-N-acetylglucosamine 4,6-dehydratase: pseB (PAGA_a1092).
(2) UDP-2-acetamido-2,6-dideoxy-beta-L-arabino-hexos-4-ulose => UDP-4-amino-4,6-dideoxy-N-acetyl-beta-L-altrosamine. Reaction R09825. No gene is listed for this step.
(3) UDP-4-amino-4,6-dideoxy-N-acetyl-beta-L-altrosamine => UDP-2,4-bis(acetamido)-2,4,6-trideoxy-beta-L-altropyranose. Reaction R09842. No gene is listed for this step.
(4) UDP-2,4-bis(acetamido)-2,4,6-trideoxy-beta-L-altropyranose => 2,4-Bis(acetamido)-2,4,6-trideoxy-beta-L-altropyranose. UDP-2,4-bis(acetamido)-2,4,6-trideoxy-beta-L-altropyranose + H2O <=> 2,4-Bis(acetamido)-2,4,6-trideoxy-beta-L-altropyranose + UDP (R09834, EC 3.6.1.57). Catalysed by UDP-2,4-diacetamido-2,4,6-trideoxy-beta-L-altropyranose hydrolase: PAGA_a1089.
(5) 2,4-Bis(acetamido)-2,4,6-trideoxy-beta-L-altropyranose => Pseudaminic acid. Reaction R09841. No gene is listed for this step.
(6) Pseudaminic acid => CMP-pseudaminic acid. Pseudaminic acid + CTP <=> CMP-pseudaminic acid + Diphosphate (R09843, EC 2.7.7.81). Catalysed by pseudaminic acid cytidylyltransferase: neuA (PAGA_a1090).

## GDP-DDmanHep biosynthesis, sedoheptulose-7P => GDP-DDmanHep (module M01028, partly present)
(1) Sedoheptulose 7-phosphate <=> D-glycero-alpha-D-manno-Heptose 7-phosphate (R09769, EC 5.3.1.28). Catalysed by D-sedoheptulose 7-phosphate isomerase: gmhA.
(2) D-glycero-alpha-D-manno-Heptose 7-phosphate => D-glycero-alpha-D-manno-Heptose 1,7-bisphosphate. Reaction R09770. No gene is listed for this step.
(3) D-glycero-alpha-D-manno-Heptose 1,7-bisphosphate => D-glycero-alpha-D-manno-Heptose 1-phosphate. D-glycero-alpha-D-manno-Heptose 1,7-bisphosphate + H2O <=> D-glycero-alpha-D-manno-Heptose 1-phosphate + Orthophosphate (R09771, EC 3.1.3.83). Catalysed by D-glycero-D-manno-heptose 1,7-bisphosphate phosphatase: gmhB.
(4) D-glycero-alpha-D-manno-Heptose 1-phosphate => GDP-D-glycero-alpha-D-manno-heptose. Reaction R09772. No gene is listed for this step.

## Further reactions
- UDP-N-acetyl-alpha-D-glucosamine => UDP-2-acetamido-4-dehydro-2,6-dideoxyglucose. UDP-N-acetyl-alpha-D-glucosamine <=> UDP-2-acetamido-4-dehydro-2,6-dideoxyglucose + H2O (R10266, EC 4.2.1.135). Catalysed by UDP-N-acetylglucosamine 4,6-dehydratase: PAGA_a0523.
- UDP-glucose => UDP-glucuronate. UDP-glucose + H2O + 2 NAD+ <=> UDP-glucuronate + 2 NADH + 2 H+ (R00286, EC 1.1.1.22). Catalysed by UDPglucose 6-dehydrogenase: ugd (PAGA_a0529).
- UDP-N-acetyl-alpha-D-glucosamine <=> UDP-N-acetyl-D-mannosamine (R00420, EC 5.1.3.14). Catalysed by UDP-N-acetylglucosamine 2-epimerase (non-hydrolysing): wecB (PAGA_a0504).
- UDP-glucose <=> UDP-alpha-D-galactose (R00291, EC 5.1.3.2). Catalysed by UDP-glucose 4-epimerase: galE (PAGA_a0264), galE (PAGA_a0540), galE (PAGA_a1727), galE (PAGA_b0211).
- D-Glucose 1-phosphate => ADP-glucose. ATP + D-Glucose 1-phosphate <=> Diphosphate + ADP-glucose (R00948, EC 2.7.7.27). Catalysed by glucose-1-phosphate adenylyltransferase: glgC (PAGA_b0808).
- alpha-D-Glucose 6-phosphate <=> D-Fructose 6-phosphate (R13199, EC 5.3.1.9). Catalysed by glucose-6-phosphate isomerase: pgi (PAGA_a1457).
- N-Acetyl-D-glucosamine => N-Acetyl-alpha-D-glucosamine 1-phosphate. N-Acetyl-D-glucosamine + ATP <=> N-Acetyl-alpha-D-glucosamine 1-phosphate + ADP (R08968, EC 2.7.1.162, 2.7.1.-). Catalysed by N-acetylmuramate 1-kinase: PAGA_a0606.
- D-Fructose => D-Fructose 6-phosphate. ATP + D-Fructose <=> ADP + D-Fructose 6-phosphate (R00760, EC 2.7.1.4). Catalysed by fructokinase: scrK (PAGA_a3381), scrK (PAGA_b0418), scrK (PAGA_b0424).

## Modules complete in this genome
- CMP-KDO biosynthesis, ribulose-5P => CMP-KDO (M00063)
- UDP-Glc biosynthesis, Glc => UDP-Glc (M00549)
- UDP-Gal biosynthesis, Gal => UDP-Gal (M00554)
- dTDP-L-Rha biosynthesis, Glc-1P => dTDP-L-Rha (M00793)
- UDP-GlcNAc biosynthesis, prokaryotes, Fru-6P => UDP-GlcNAc (M00909)
- UDP-MurNAc biosynthesis, Fru-6P => UDP-MurNAc (M00995)
- UDP-GalNAcA biosynthesis, UDP-GlcNAc => UDP-GalNAcA (M01036)
- UDP-MurNAc biosynthesis, anhMurNAc => UDP-MurNAc (M00996)
